Cardiolipin Biosynthesis CL(16:0/16:0/i-21:0/25:0) (SMP0301616)

Organism: Mus musculus
Category: Metabolite Pathway / Metabolic

Description:
Cardiolipin (CL) is an important component of the inner mitochondrial membrane where it constitutes about 20% of the total lipid composition. It is essential for the optimal function of numerous enzymes that are involved in mitochondrial energy metabolism (Wikipedia). Cardiolipin biosynthesis occurs mainly in the mitochondria, but there also exists an alternative synthesis route for CDP-diacylglycerol that takes place in the endoplasmic reticulum. This second route may supplement this pathway. All membrane-localized enzymes are coloured dark green in the image. First, dihydroxyacetone phosphate (or glycerone phosphate) from glycolysis is used by the cytosolic enzyme glycerol-3-phosphate dehydrogenase [NAD(+)] to synthesize sn-glycerol 3-phosphate. Second, the mitochondrial outer membrane enzyme glycerol-3-phosphate acyltransferase esterifies an acyl-group to the sn-1 position of sn-glycerol 3-phosphate to form 1-acyl-sn-glycerol 3-phosphate (lysophosphatidic acid or LPA). Third, the enzyme 1-acyl-sn-glycerol-3-phosphate acyltransferase converts LPA into phosphatidic acid (PA or 1,2-diacyl-sn-glycerol 3-phosphate) by esterifying an acyl-group to the sn-2 position of the glycerol backbone. PA is then transferred to the inner mitochondrial membrane to continue cardiolipin synthesis. Fourth, magnesium-dependent phosphatidate cytidylyltransferase catalyzes the conversion of PA into CDP-diacylglycerol. Fifth, CDP-diacylglycerol--glycerol-3-phosphate 3-phosphatidyltransferase synthesizes phosphatidylglycerophosphate (PGP). Sixth, phosphatidylglycerophosphatase and protein-tyrosine phosphatase dephosphorylates PGP to form phosphatidylglycerol (PG). Last, cardiolipin synthase catalyzes the synthesis of cardiolipin by transferring a phosphatidyl group from a second CDP-diacylglycerol to PG. It requires a divalent metal cation cofactor.

Reactions among these elements:
1. Dihydroxyacetone phosphate + NADH => Glycerol 3-phosphate + NAD; catalyst: Glycerol-3-phosphate dehydrogenase [NAD(+)], cytoplasmic (Gpd1)

Proteins:
Glycerol-3-phosphate dehydrogenase [NAD(+)], cytoplasmic (Gpd1, P13707); Glycerol-3-phosphate dehydrogenase [NAD(+)], cytoplasmic (Gpd1, Q5DTS5); 1-Acyl-sn-glycerol-3-phosphate acyltransferase epsilon (Agpat5, Q9D1E8); 1-acyl-sn-glycerol-3-phosphate acyltransferase epsilon (Agpat5, Q8CGN6); Phosphatidate cytidylyltransferase 2 (Cds2, Q99L43); Phosphatidate cytidylyltransferase 2 (Cds2, Q6NSU1); CDP-diacylglycerol--glycerol-3-phosphate 3-phosphatidyltransferase, mitochondrial (Pgs1, Q8BHF7); CDP-diacylglycerol--glycerol-3-phosphate 3-phosphatidyltransferase, mitochondrial (Pgs1, Q8R4R7); Phosphatidylglycerophosphatase and protein-tyrosine phosphatase 1 (Ptpmt1, Q66GT5); Phosphatidylglycerophosphatase and protein-tyrosine phosphatase 1 (Ptpmt1, Q9D622); Glycerol-3-phosphate acyltransferase; Cardiolipin synthase

Genes in the diagram:
Gpam, Crls1

Metabolites:
CDP-DG(14:0/14:0); CDP-DG(16:0/14:0); Coenzyme A; Cytidine monophosphate; Cytidine triphosphate; Dihydroxyacetone phosphate; Glycerol 3-phosphate; Hydrogen Ion; LysoPA(16:0/0:0); NAD; NADH; Oleoyl-CoA; PA(16:0/14:0); PG(16:0/16:0); PGP(16:0/14:0); Phosphate; Pyrophosphate; Tetradecanoyl-CoA ; Water

References:
PMID 3027100, PMID 3755721, PMID 3015943, PMID 1721057, PMID 16682971, PMID 16141072